One subsystem of blankName (saracardoso/Metabolic_Models), a genome-scale metabolic model of Homo sapiens: 4034 reactions and 586 genes (part 2 of 21).

reaction | equation | compartment | EC | gene rule | PMID
GABA Secretion via Secretory Vesicle (ATP Driven) | 4-aminobutyrate [cytosol] + ATP [cytosol] + H2O [cytosol] -> 4-aminobutyrate [extracellular] + ADP [cytosol] + H+ [cytosol] + Pi [cytosol] | several | - | SLC32A1 | 12750892, 15383652 Closed in the default model.
MAR08354 | 4-aminobutyrate [extracellular] + H+ [extracellular] -> 4-aminobutyrate [cytosol] + H+ [cytosol] | several | - | SLC36A1 | - Closed in the default model.
MAR09604 | 4-aminobutyrate [extracellular] + 2 chloride [extracellular] + 3 Na+ [extracellular] -> 4-aminobutyrate [cytosol] + 2 chloride [cytosol] + 3 Na+ [cytosol] | several | - | SLC6A12 | - Closed in the default model.
2-Methylbutyrylglycine Transport, Extracellular | chloride [cytosol] + 3 Na+ [cytosol] + 2-methylbutyrylglycine [cytosol] <-> chloride [extracellular] + 3 Na+ [extracellular] + 2-methylbutyrylglycine [extracellular] | several | - | SLC6A5 | 16899062, 2345678, 15817498, 12719981
MAR05455 | chloride [extracellular] + glycine [extracellular] + 2 Na+ [extracellular] -> chloride [cytosol] + glycine [cytosol] + 2 Na+ [cytosol] | several | - | SLC6A9 or SLC6A14 | 12719981 Closed in the default model.
3-Methyl-Crotonyl-Glycine Transport, Extracellular | chloride [cytosol] + 3 Na+ [cytosol] + 3-methylcrotonoylglycine [cytosol] -> chloride [extracellular] + 3 Na+ [extracellular] + 3-methylcrotonoylglycine [extracellular] | several | - | SLC6A5 | 20649585, 12719981 Closed in the default model.
MAR05457 | chloride [extracellular] + glycine [extracellular] + 3 Na+ [extracellular] -> chloride [cytosol] + glycine [cytosol] + 3 Na+ [cytosol] | several | - | SLC6A5 | - Closed in the default model.
Isovalerylglycine Transport, Extracellular | chloride [cytosol] + 3 Na+ [cytosol] + isovalerylglycine [cytosol] <-> chloride [extracellular] + 3 Na+ [extracellular] + isovalerylglycine [extracellular] | several | - | SLC6A5 | 20649585, 12719981
MAR06058 | chloride [extracellular] -> chloride [cytosol] | several | - | SLC26A7 or SLC26A9 | 12811560 Closed in the default model.
CLCFTRtm | chloride [cytosol] -> chloride [mitochondria] | several | - | - | - Closed in the default model.
Chloride Hydroxide Mitochondrial Transport | hydroxide [cytosol] + chloride [mitochondria] -> chloride [cytosol] + hydroxide [mitochondria] | several | - | - | - Closed in the default model.
MAR08745 | hydroxide [cytosol] + thiamin-P [mitochondria] <-> hydroxide [mitochondria] + thiamin-P [cytosol] | several | - | - | -
MAR08747 | 2 hydroxide [mitochondria] + thiamin-PP [cytosol] -> 2 hydroxide [cytosol] + thiamin-PP [mitochondria] | several | - | - | -
MAR06533 | 2 chloride [extracellular] + hydroxide [cytosol] -> 2 chloride [cytosol] + hydroxide [extracellular] | several | - | SLC26A6 | - Closed in the default model.
MAR07682 | 5-formyl-THF [cytosol] + hydroxide [extracellular] <-> 5-formyl-THF [extracellular] + hydroxide [cytosol] | several | - | SLC19A1 | 9602167
5-Formyltetrahydrofolate Transport via Anion Exchange | 5-formyl-THF [extracellular] + H2O [cytosol] -> 5-formyl-THF [cytosol] + H2O [extracellular] | several | - | SLC19A1 | 11375437, 14770311 Closed in the default model.
MAR07683 | 5-methyl-THF [cytosol] + hydroxide [extracellular] <-> 5-methyl-THF [extracellular] + hydroxide [cytosol] | several | - | SLC19A1 | 9602167
5-Methyltetrahydrofolate Transport via Anion Exchange | 5-methyl-THF [extracellular] + H2O [cytosol] -> 5-methyl-THF [cytosol] + H2O [extracellular] | several | - | SLC19A1 | 11375437, 14770311 Closed in the default model.
MAR03916 | 5-methyl-THF [cytosol] -> 5-methyl-THF [extracellular] | several | - | FOLR1 or FOLR3 | - Closed in the default model.
MAR07686 | hydroxide [cytosol] + thiamin-P [extracellular] -> hydroxide [extracellular] + thiamin-P [cytosol] | several | - | SLC19A1 | 9602167 Closed in the default model.
MAR07684 | folate [cytosol] + hydroxide [extracellular] -> folate [extracellular] + hydroxide [cytosol] | several | - | SLC19A1 | 9602167 Closed in the default model.
MAR05007 | folate [extracellular] -> folate [cytosol] | several | - | FOLR1 or FOLR3 or FOLR2 | 14739191, 14977409, 14998787, 16109384, 16171773, 16750224 Closed in the default model.
MAR05006 | folate [cytosol] -> folate [mitochondria] | several | - | - | 14739191, 14977409, 14998787, 16109384, 16171773, 16750224 Closed in the default model.
Folate Transport by ABCa11 | ATP [cytosol] + folate [cytosol] + H2O [cytosol] -> ADP [cytosol] + folate [extracellular] + H+ [cytosol] + Pi [cytosol] | several | - | ABCB4 or ABCC2 or ABCC1 or ABCC5 or ABCG2 or ABCC11 or ABCC4 | - Closed in the default model.
Folate Transport via Anion Antiport | folate [extracellular] + H2O [cytosol] -> folate [cytosol] + H2O [extracellular] | several | 3.1.3.11 | SLC19A1 | 11375437, 14770311 Closed in the default model.
Folate Transport by Oats | folate [extracellular] + sulfate [cytosol] <-> folate [cytosol] + sulfate [extracellular] | several | - | SLC22A7 or SLC22A8 or SLC22A11 | -
MAR04946 | 2 HCO3- [cytosol] + sulfate [extracellular] -> 2 HCO3- [extracellular] + sulfate [cytosol] | several | - | SLC26A3 or SLC26A8 or SLC26A1 or SLC26A7 or SLC26A2 or SLC26A9 or SLC26A11 | 12759755 Closed in the default model.
Transport of Phosphoenolpyruvate | HCO3- [extracellular] + PEP [cytosol] <-> HCO3- [cytosol] + PEP [extracellular] | several | 1.5.1.2 | - | -
MAR01900 | HCO3- [cytosol] + noradrenaline [extracellular] + S-glutathionyl-ethacrynic acid [cytosol] -> HCO3- [extracellular] + noradrenaline [cytosol] + S-glutathionyl-ethacrynic acid [extracellular] | several | - | SLC7A9 or SLCO1A2 or SLCO1B3 | 14579113 Closed in the default model.
Transport of Deoxycholate, Antiport with Bicarbonate | 3alpha,12alpha-dihydroxy-5beta-cholanate [cytosol] + HCO3- [extracellular] <-> HCO3- [cytosol] + 3alpha,12alpha-dihydroxy-5beta-cholanate [extracellular] | several | - | - | 9334206
MAR01901 | glutathionyl-leukotriene C4 [cytosol] + HCO3- [cytosol] + serotonin [extracellular] -> glutathionyl-leukotriene C4 [extracellular] + HCO3- [extracellular] + serotonin [cytosol] | several | - | SLC7A9 or SLCO1A2 or SLCO1B3 | 14579113 Closed in the default model.
Transport of Taurodeoxycholate, Antiport with Bicarbonate | HCO3- [extracellular] + taurodeoxycholate [cytosol] <-> HCO3- [cytosol] + taurodeoxycholate [extracellular] | several | - | - | 9334206
MAR01902 | HCO3- [cytosol] + serotonin [extracellular] + S-glutathionyl-2-4-dinitrobenzene [cytosol] -> HCO3- [extracellular] + serotonin [cytosol] + S-glutathionyl-2-4-dinitrobenzene [extracellular] | several | - | SLC7A9 or SLCO1A2 or SLCO1B3 | 14579113 Closed in the default model.
Transport of 5Beta-Cholestane-3Alpha, 7Alpha, 12Alpha, 24S, 25-Pentol, Atiport with Bicarbonate | HCO3- [extracellular] + 5beta-cholestane-3alpha,7alpha,12alpha,24s,25-pentol [cytosol] -> HCO3- [cytosol] + 5beta-cholestane-3alpha,7alpha,12alpha,24s,25-pentol [extracellular] | several | - | - | 9334206 Closed in the default model.
MAR01903 | HCO3- [cytosol] + serotonin [extracellular] + S-glutathionyl-ethacrynic acid [cytosol] -> HCO3- [extracellular] + serotonin [cytosol] + S-glutathionyl-ethacrynic acid [extracellular] | several | - | SLC7A9 or SLCO1A2 or SLCO1B3 | 14579113 Closed in the default model.
Malonate Transport, Antiport with Bicarbonate | HCO3- [extracellular] + malonate [cytosol] -> HCO3- [cytosol] + malonate [extracellular] | several | - | - | 3627105 Closed in the default model.
MAR01904 | acetylcholine [extracellular] + glutathionyl-leukotriene C4 [cytosol] + HCO3- [cytosol] -> acetylcholine [cytosol] + glutathionyl-leukotriene C4 [extracellular] + HCO3- [extracellular] | several | - | SLC7A9 or SLCO1A2 or SLCO1B3 | 14579113 Closed in the default model.
MAR06245 | acetylcholine [cytosol] -> acetylcholine [extracellular] | several | - | SLC22A2 or SLC22A3 or SLC22A1 | 12883891 Closed in the default model.
MAR01905 | acetylcholine [extracellular] + HCO3- [cytosol] + S-glutathionyl-2-4-dinitrobenzene [cytosol] -> acetylcholine [cytosol] + HCO3- [extracellular] + S-glutathionyl-2-4-dinitrobenzene [extracellular] | several | - | SLC7A9 or SLCO1A2 or SLCO1B3 | 14579113 Closed in the default model.
MAR07681 | 3 acetylcholine [cytosol] + 2 ATP [cytosol] + 2 H2O [cytosol] -> 3 acetylcholine [extracellular] + 2 ADP [cytosol] + 2 H+ [cytosol] + 2 Pi [cytosol] | several | - | SLC18A3 | - Closed in the default model.
MAR01906 | acetylcholine [extracellular] + HCO3- [cytosol] + S-glutathionyl-ethacrynic acid [cytosol] -> acetylcholine [cytosol] + HCO3- [extracellular] + S-glutathionyl-ethacrynic acid [extracellular] | several | - | SLC7A9 or SLCO1A2 or SLCO1B3 | 14579113 Closed in the default model.
MAR08363 | acetylcholine [cytosol] -> acetylcholine [nucleus] | several | - | - | - Closed in the default model.
Acetylcholine Secretion via Secretory Vesicle (ATP Driven) | acetylcholine [cytosol] + ATP [cytosol] + H2O [cytosol] -> acetylcholine [extracellular] + ADP [cytosol] + H+ [cytosol] + Pi [cytosol] | several | - | SLC18A3 | 12827358, 15383652 Closed in the default model.
MAR06216 | acetylcholine [extracellular] + GSH [cytosol] + HCO3- [cytosol] -> acetylcholine [cytosol] + GSH [extracellular] + HCO3- [extracellular] | several | - | SLCO1A2 and SLCO1B3 | 14579113 Closed in the default model.
Chenodeoxycholic acid 3-sulfate transport via bicarbonate countertransport | HCO3- [cytosol] + sulfochenodeoxycholate [extracellular] <-> HCO3- [extracellular] + sulfochenodeoxycholate [cytosol] | several | - | SLCO1B3 or SLCO1B1 | 19131563
Ursodeoxycholic acid 3-sulfate transport via bicarbonate countertransport | HCO3- [cytosol] + Ursodeoxycholic acid 3-sulfate [extracellular] <-> HCO3- [extracellular] + Ursodeoxycholic acid 3-sulfate [cytosol] | several | - | SLCO1B3 or SLCO1B1 | 19131563
Ursodeoxycholic acid transport via bicarbonate countertransport | HCO3- [cytosol] + ursodeoxycholate [extracellular] <-> HCO3- [extracellular] + ursodeoxycholate [cytosol] | several | - | SLCO1B3 or SLCO1B1 or SLC51A or SLC51B | 25210150, 26579438
Transport of Bile Acid, Ursodeoxycholate, Active Transport | ATP [cytosol] + H2O [cytosol] + ursodeoxycholate [cytosol] -> ADP [cytosol] + H+ [cytosol] + Pi [cytosol] + ursodeoxycholate [extracellular] | several | - | ABCC2 or ABCB11 or ABCC3 or ABCC4 | 19498215 Closed in the default model.
MAR06063 | GSH [cytosol] + HCO3- [cytosol] + ursodeoxycholate [extracellular] -> GSH [extracellular] + HCO3- [extracellular] + ursodeoxycholate [cytosol] | several | - | SLCO1A2 and SLCO1B3 | 11076394, 11076396, 14579113 Closed in the default model.
MAR06077 | glutathionyl-leukotriene C4 [cytosol] + HCO3- [cytosol] + ursodeoxycholate [extracellular] -> glutathionyl-leukotriene C4 [extracellular] + HCO3- [extracellular] + ursodeoxycholate [cytosol] | several | - | SLCO1A2 and SLCO1B3 | 11076394, 11076396, 14579113 Closed in the default model.
MAR06078 | HCO3- [cytosol] + S-glutathionyl-2-4-dinitrobenzene [cytosol] + ursodeoxycholate [extracellular] -> HCO3- [extracellular] + S-glutathionyl-2-4-dinitrobenzene [extracellular] + ursodeoxycholate [cytosol] | several | - | SLCO1A2 and SLCO1B3 | 11076394, 11076396, 14579113 Closed in the default model.
MAR06079 | HCO3- [cytosol] + S-glutathionyl-ethacrynic acid [cytosol] + ursodeoxycholate [extracellular] -> HCO3- [extracellular] + S-glutathionyl-ethacrynic acid [extracellular] + ursodeoxycholate [cytosol] | several | - | SLCO1A2 and SLCO1B3 | 11076394, 11076396, 14579113 Closed in the default model.
Ursodeoxycholic acid transport via sodium cotransport | 2 Na+ [extracellular] + ursodeoxycholate [extracellular] -> 2 Na+ [cytosol] + ursodeoxycholate [cytosol] | several | - | SLC10A1 or SLC10A2 | 25210150, 26579438 Closed in the default model.
Ursodeoxycholic acid 3-sulfate ABC bile acid transporter | ATP [cytosol] + H2O [cytosol] + Ursodeoxycholic acid 3-sulfate [cytosol] -> ADP [cytosol] + H+ [cytosol] + Pi [cytosol] + Ursodeoxycholic acid 3-sulfate [extracellular] | several | - | ABCC2 or ABCC3 or ABCG2 or ABCC4 | 19131563, 25210150 Closed in the default model.
Transport of Bile Acid, Sulfochenodeoxycholate, Active Transport | ATP [cytosol] + H2O [cytosol] + sulfochenodeoxycholate [cytosol] -> ADP [cytosol] + H+ [cytosol] + Pi [cytosol] + sulfochenodeoxycholate [extracellular] | several | - | ABCC2 or ABCC3 or ABCG2 or ABCC4 | 19498215 Closed in the default model.
MAR05439 | 2 Na+ [extracellular] + sulfochenodeoxycholate [extracellular] -> 2 Na+ [cytosol] + sulfochenodeoxycholate [cytosol] | several | - | SLC10A1 or SLC10A2 | 11076396, 11819755, 17404808, 6384004 Closed in the default model.
MAR06092 | glutathionyl-leukotriene C4 [cytosol] + HCO3- [cytosol] + sulfochenodeoxycholate [extracellular] -> glutathionyl-leukotriene C4 [extracellular] + HCO3- [extracellular] + sulfochenodeoxycholate [cytosol] | several | - | SLCO1A2 and SLCO1B3 | 11076394, 11076396, 14579113 Closed in the default model.
MAR06093 | HCO3- [cytosol] + S-glutathionyl-2-4-dinitrobenzene [cytosol] + sulfochenodeoxycholate [extracellular] -> HCO3- [extracellular] + S-glutathionyl-2-4-dinitrobenzene [extracellular] + sulfochenodeoxycholate [cytosol] | several | - | SLCO1A2 and SLCO1B3 | 11076394, 11076396, 14579113 Closed in the default model.
MAR06094 | HCO3- [cytosol] + S-glutathionyl-ethacrynic acid [cytosol] + sulfochenodeoxycholate [extracellular] -> HCO3- [extracellular] + S-glutathionyl-ethacrynic acid [extracellular] + sulfochenodeoxycholate [cytosol] | several | - | SLCO1A2 and SLCO1B3 | 11076394, 11076396, 14579113 Closed in the default model.
MAR01907 | dopamine [extracellular] + glutathionyl-leukotriene C4 [cytosol] + HCO3- [cytosol] -> dopamine [cytosol] + glutathionyl-leukotriene C4 [extracellular] + HCO3- [extracellular] | several | - | SLC7A9 or SLCO1A2 or SLCO1B3 | 14579113 Closed in the default model.
MAR06732 | dopamine [cytosol] <-> dopamine [extracellular] | several | - | SLC22A2 or SLC22A3 or SLC29A4 or SLC22A1 | 12883891
MAR01908 | dopamine [extracellular] + HCO3- [cytosol] + S-glutathionyl-2-4-dinitrobenzene [cytosol] -> dopamine [cytosol] + HCO3- [extracellular] + S-glutathionyl-2-4-dinitrobenzene [extracellular] | several | - | SLC7A9 or SLCO1A2 or SLCO1B3 | 14579113 Closed in the default model.
MAR07636 | 2 ATP [cytosol] + 3 dopamine [cytosol] + 2 H2O [cytosol] -> 2 ADP [cytosol] + 3 dopamine [extracellular] + 2 H+ [cytosol] + 2 Pi [cytosol] | several | - | SLC18A1 or SLC18A2 | - Closed in the default model.
MAR01909 | dopamine [extracellular] + HCO3- [cytosol] + S-glutathionyl-ethacrynic acid [cytosol] -> dopamine [cytosol] + HCO3- [extracellular] + S-glutathionyl-ethacrynic acid [extracellular] | several | - | SLC7A9 or SLCO1A2 or SLCO1B3 | 14579113 Closed in the default model.
Secretion of Dopamine via Secretory Vesicle (ATP Driven) | ATP [cytosol] + dopamine [cytosol] + H2O [cytosol] -> ADP [cytosol] + dopamine [extracellular] + H+ [cytosol] + Pi [cytosol] | several | 2.1.1.6 | SLC18A1 or SLC18A2 | 12827358, 15383652 Closed in the default model.
MAR06217 | dopamine [extracellular] + GSH [cytosol] + HCO3- [cytosol] -> dopamine [cytosol] + GSH [extracellular] + HCO3- [extracellular] | several | - | SLCO1A2 and SLCO1B3 | 14579113 Closed in the default model.
MAR06733 | dopamine [extracellular] + 2 Na+ [extracellular] -> dopamine [cytosol] + 2 Na+ [cytosol] | several | - | SLC6A2 or SLC6A3 | - Closed in the default model.
MAR09614 | dopamine [extracellular] + Na+ [extracellular] -> dopamine [cytosol] + Na+ [cytosol] | several | - | SLC6A3 | - Closed in the default model.
Dopa Transport by Ent4 | dopamine [extracellular] + H+ [extracellular] -> dopamine [cytosol] + H+ [cytosol] | several | - | SLC29A4 | - Closed in the default model.
MAR04433 | glutathionyl-leukotriene C4 [cytosol] + HCO3- [cytosol] + histamine [extracellular] -> glutathionyl-leukotriene C4 [extracellular] + HCO3- [extracellular] + histamine [cytosol] | several | - | SLCO1A2 and SLCO1B3 | 14579113 Closed in the default model.
MAR04999 | histamine [cytosol] -> histamine [extracellular] | several | - | SLC22A2 or SLC22A3 or SLC22A1 | 12883891 Closed in the default model.
MAR04434 | HCO3- [cytosol] + histamine [extracellular] + S-glutathionyl-2-4-dinitrobenzene [cytosol] -> HCO3- [extracellular] + histamine [cytosol] + S-glutathionyl-2-4-dinitrobenzene [extracellular] | several | - | SLCO1A2 and SLCO1B3 | 14579113 Closed in the default model.
MAR07633 | 2 ATP [cytosol] + 2 H2O [cytosol] + 3 histamine [cytosol] -> 2 ADP [cytosol] + 2 H+ [cytosol] + 3 histamine [extracellular] + 2 Pi [cytosol] | several | - | SLC18A1 or SLC18A2 | -
MAR04435 | HCO3- [cytosol] + histamine [extracellular] + S-glutathionyl-ethacrynic acid [cytosol] -> HCO3- [extracellular] + histamine [cytosol] + S-glutathionyl-ethacrynic acid [extracellular] | several | - | SLCO1A2 and SLCO1B3 | 14579113 Closed in the default model.
Histamine Secretion via Secretory Vesicle (ATP Driven) | ATP [cytosol] + H2O [cytosol] + histamine [cytosol] -> ADP [cytosol] + H+ [cytosol] + histamine [extracellular] + Pi [cytosol] | several | 2.7.1.1 | SLC18A1 or SLC18A2 | 12827358, 15383652 Closed in the default model.
MAR04436 | GSH [cytosol] + HCO3- [cytosol] + histamine [extracellular] -> GSH [extracellular] + HCO3- [extracellular] + histamine [cytosol] | several | - | SLCO1A2 and SLCO1B3 | 14579113 Closed in the default model.
S-Adenosyl-L-Methionine:Histamine N-Tele-Methyltransferase, Extracellular | histamine + SAM -> H+ + SAH + N-methylhistamine | extracellular | - | HNMT | 12358773
MAR05432 | HCO3- [cytosol] + Na+ [cytosol] -> HCO3- [extracellular] + Na+ [extracellular] | several | - | SLC4A7 | -
MAR05448 | HCO3- [cytosol] + 2 Na+ [cytosol] -> HCO3- [extracellular] + 2 Na+ [extracellular] | several | - | SLC4A4 or SLC4A5 | 14722772 Closed in the default model.
MAR06067 | GSH [cytosol] + HCO3- [cytosol] + sulfotaurolithocholate [extracellular] -> GSH [extracellular] + HCO3- [extracellular] + sulfotaurolithocholate [cytosol] | several | - | SLCO1A2 and SLCO1B3 | 11076394, 11076396, 14579113 Closed in the default model.
MAR06392 | ATP [cytosol] + H2O [cytosol] + sulfotaurolithocholate [cytosol] -> ADP [cytosol] + H+ [cytosol] + Pi [cytosol] + sulfotaurolithocholate [extracellular] | several | - | ABCC1 | 17404808 Closed in the default model.
MAR09621 | Na+ [extracellular] + sulfotaurolithocholate [extracellular] -> Na+ [cytosol] + sulfotaurolithocholate [cytosol] | several | - | SLC10A6 | - Closed in the default model.
MAR06068 | glutathionyl-leukotriene C4 [cytosol] + HCO3- [cytosol] + lithocholate [extracellular] -> glutathionyl-leukotriene C4 [extracellular] + HCO3- [extracellular] + lithocholate [cytosol] | several | - | SLCO1A2 and SLCO1B3 | 11076394, 11076396, 14579113 Closed in the default model.
Transport of Lithocholate, Active Transport | ATP [cytosol] + H2O [cytosol] + lithocholate [cytosol] -> ADP [cytosol] + H+ [cytosol] + lithocholate [extracellular] + Pi [cytosol] | several | 6.3.2.11 | ABCB11 or ABCC3 or ABCC11 | 19498215 Closed in the default model.
MAR06070 | HCO3- [cytosol] + lithocholate [extracellular] + S-glutathionyl-ethacrynic acid [cytosol] -> HCO3- [extracellular] + lithocholate [cytosol] + S-glutathionyl-ethacrynic acid [extracellular] | several | - | SLCO1A2 and SLCO1B3 | 11076394, 11076396, 14579113 Closed in the default model.
Transport of Lithocholate, Sodium Symport | lithocholate [cytosol] + Na+ [cytosol] -> lithocholate [extracellular] + Na+ [extracellular] | several | - | SLC10A1 | 19498215 Closed in the default model.
MAR06071 | glutathionyl-leukotriene C4 [cytosol] + HCO3- [cytosol] + taurolithocholate [extracellular] -> glutathionyl-leukotriene C4 [extracellular] + HCO3- [extracellular] + taurolithocholate [cytosol] | several | - | SLCO1A2 and SLCO1B3 | 11076394, 11076396, 14579113 Closed in the default model.
Transprot of Taurolithocholate, Peroxisomal | taurolithocholate [cytosol] -> taurolithocholate [peroxisome] | several | - | - | - Closed in the default model.
MAR06072 | HCO3- [cytosol] + S-glutathionyl-2-4-dinitrobenzene [cytosol] + taurolithocholate [extracellular] -> HCO3- [extracellular] + S-glutathionyl-2-4-dinitrobenzene [extracellular] + taurolithocholate [cytosol] | several | - | SLCO1A2 and SLCO1B3 | 11076394, 11076396, 14579113 Closed in the default model.
MAR06073 | HCO3- [cytosol] + S-glutathionyl-ethacrynic acid [cytosol] + taurolithocholate [extracellular] -> HCO3- [extracellular] + S-glutathionyl-ethacrynic acid [extracellular] + taurolithocholate [cytosol] | several | - | SLCO1A2 and SLCO1B3 | 11076394, 11076396, 14579113 Closed in the default model.
MAR06074 | glutathionyl-leukotriene C4 [cytosol] + glycolithocholate [extracellular] + HCO3- [cytosol] -> glutathionyl-leukotriene C4 [extracellular] + glycolithocholate [cytosol] + HCO3- [extracellular] | several | - | SLCO1A2 and SLCO1B3 | 11076394, 11076396, 14579113 Closed in the default model.
MAR06075 | glycolithocholate [extracellular] + HCO3- [cytosol] + S-glutathionyl-2-4-dinitrobenzene [cytosol] -> glycolithocholate [cytosol] + HCO3- [extracellular] + S-glutathionyl-2-4-dinitrobenzene [extracellular] | several | - | SLCO1A2 and SLCO1B3 | 11076394, 11076396, 14579113 Closed in the default model.
MAR06076 | glycolithocholate [extracellular] + HCO3- [cytosol] + S-glutathionyl-ethacrynic acid [cytosol] -> glycolithocholate [cytosol] + HCO3- [extracellular] + S-glutathionyl-ethacrynic acid [extracellular] | several | - | SLCO1A2 and SLCO1B3 | 11076394, 11076396, 14579113 Closed in the default model.
MAR06080 | glutathionyl-leukotriene C4 [cytosol] + HCO3- [cytosol] + tauroursodeoxycholate [extracellular] -> glutathionyl-leukotriene C4 [extracellular] + HCO3- [extracellular] + tauroursodeoxycholate [cytosol] | several | - | SLCO1A2 and SLCO1B3 | 11076394, 11076396, 14579113 Closed in the default model.
MAR06081 | HCO3- [cytosol] + S-glutathionyl-2-4-dinitrobenzene [cytosol] + tauroursodeoxycholate [extracellular] -> HCO3- [extracellular] + S-glutathionyl-2-4-dinitrobenzene [extracellular] + tauroursodeoxycholate [cytosol] | several | - | SLCO1A2 and SLCO1B3 | 11076394, 11076396, 14579113 Closed in the default model.
MAR06082 | HCO3- [cytosol] + S-glutathionyl-ethacrynic acid [cytosol] + tauroursodeoxycholate [extracellular] -> HCO3- [extracellular] + S-glutathionyl-ethacrynic acid [extracellular] + tauroursodeoxycholate [cytosol] | several | - | SLCO1A2 and SLCO1B3 | 11076394, 11076396, 14579113 Closed in the default model.
MAR06083 | glutathionyl-leukotriene C4 [cytosol] + glycoursodeoxycholate [extracellular] + HCO3- [cytosol] -> glutathionyl-leukotriene C4 [extracellular] + glycoursodeoxycholate [cytosol] + HCO3- [extracellular] | several | - | SLCO1A2 and SLCO1B3 | 11076394, 11076396, 14579113 Closed in the default model.
MAR06084 | glycoursodeoxycholate [extracellular] + HCO3- [cytosol] + S-glutathionyl-2-4-dinitrobenzene [cytosol] -> glycoursodeoxycholate [cytosol] + HCO3- [extracellular] + S-glutathionyl-2-4-dinitrobenzene [extracellular] | several | - | SLCO1A2 and SLCO1B3 | 11076394, 11076396, 14579113 Closed in the default model.
MAR06085 | glycoursodeoxycholate [extracellular] + HCO3- [cytosol] + S-glutathionyl-ethacrynic acid [cytosol] -> glycoursodeoxycholate [cytosol] + HCO3- [extracellular] + S-glutathionyl-ethacrynic acid [extracellular] | several | - | SLCO1A2 and SLCO1B3 | 11076394, 11076396, 14579113 Closed in the default model.
MAR06086 | glutathionyl-leukotriene C4 [cytosol] + HCO3- [cytosol] + sulfoglycolithocholate [extracellular] -> glutathionyl-leukotriene C4 [extracellular] + HCO3- [extracellular] + sulfoglycolithocholate [cytosol] | several | - | SLCO1A2 and SLCO1B3 | 11076394, 11076396, 14579113 Closed in the default model.
MAR06087 | HCO3- [cytosol] + S-glutathionyl-2-4-dinitrobenzene [cytosol] + sulfoglycolithocholate [extracellular] -> HCO3- [extracellular] + S-glutathionyl-2-4-dinitrobenzene [extracellular] + sulfoglycolithocholate [cytosol] | several | - | SLCO1A2 and SLCO1B3 | 11076394, 11076396, 14579113 Closed in the default model.
MAR06088 | HCO3- [cytosol] + S-glutathionyl-ethacrynic acid [cytosol] + sulfoglycolithocholate [extracellular] -> HCO3- [extracellular] + S-glutathionyl-ethacrynic acid [extracellular] + sulfoglycolithocholate [cytosol] | several | - | SLCO1A2 and SLCO1B3 | 11076394, 11076396, 14579113 Closed in the default model.
MAR06095 | bilirubin [extracellular] + GSH [cytosol] + HCO3- [cytosol] -> bilirubin [cytosol] + GSH [extracellular] + HCO3- [extracellular] | several | - | SLCO1A2 and SLCO1B3 | 11076394, 11076396, 14579113 Closed in the default model.
MAR06096 | HCO3- [cytosol] + thyroxine [extracellular] -> HCO3- [extracellular] + thyroxine [cytosol] | several | - | SLCO1A2 or SLCO4A1 or SLCO1B1 or SLCO1C1 | - Closed in the default model.
MAR06055 | thyroxine [cytosol] -> thyroxine [extracellular] | several | - | SLCO4A1 or SLCO1B1 or SLCO1C1 or SLC16A2 or SLCO3A1 | 12883891, 12856180, 11023036, 1554704, 18021224, 4553030, 793184, 8725559, 8781017, 12739169 Closed in the default model.
MAR06111 | glutathionyl-leukotriene C4 [cytosol] + HCO3- [cytosol] + thyroxine [extracellular] -> glutathionyl-leukotriene C4 [extracellular] + HCO3- [extracellular] + thyroxine [cytosol] | several | - | SLCO1A2 and SLCO1B3 | 14579113, 11076396 Closed in the default model.
MAR06112 | HCO3- [cytosol] + S-glutathionyl-2-4-dinitrobenzene [cytosol] + thyroxine [extracellular] -> HCO3- [extracellular] + S-glutathionyl-2-4-dinitrobenzene [extracellular] + thyroxine [cytosol] | several | - | SLCO1A2 and SLCO1B3 | 14579113, 11076396 Closed in the default model.
MAR06113 | HCO3- [cytosol] + S-glutathionyl-ethacrynic acid [cytosol] + thyroxine [extracellular] -> HCO3- [extracellular] + S-glutathionyl-ethacrynic acid [extracellular] + thyroxine [cytosol] | several | - | SLCO1A2 and SLCO1B3 | 14579113, 11076396 Closed in the default model.
MAR06098 | HCO3- [cytosol] + triiodothyronine [extracellular] -> HCO3- [extracellular] + triiodothyronine [cytosol] | several | - | SLCO1A2 or SLCO4A1 or SLCO1B3 or SLCO1B1 or SLCO1C1 | - Closed in the default model.
MAR06056 | triiodothyronine [cytosol] -> triiodothyronine [extracellular] | several | - | SLC16A2 | 12883891, 12856180, 11023036, 1554704, 18021224, 4553030, 793184, 8725559, 8781017, 12739169 Closed in the default model.
MAR06114 | glutathionyl-leukotriene C4 [cytosol] + HCO3- [cytosol] + triiodothyronine [extracellular] -> glutathionyl-leukotriene C4 [extracellular] + HCO3- [extracellular] + triiodothyronine [cytosol] | several | - | SLCO1A2 and SLCO1B3 | 14579113, 11076396 Closed in the default model.
MAR06797 | triiodothyronine [cytosol] <-> triiodothyronine [endoplasmic reticulum] | several | - | - | -
MAR06115 | HCO3- [cytosol] + S-glutathionyl-2-4-dinitrobenzene [cytosol] + triiodothyronine [extracellular] -> HCO3- [extracellular] + S-glutathionyl-2-4-dinitrobenzene [extracellular] + triiodothyronine [cytosol] | several | - | SLCO1A2 and SLCO1B3 | 14579113, 11076396 Closed in the default model.
MAR06116 | HCO3- [cytosol] + S-glutathionyl-ethacrynic acid [cytosol] + triiodothyronine [extracellular] -> HCO3- [extracellular] + S-glutathionyl-ethacrynic acid [extracellular] + triiodothyronine [cytosol] | several | - | SLCO1A2 and SLCO1B3 | 14579113, 11076396 Closed in the default model.
MAR06100 | GSH [cytosol] + HCO3- [cytosol] + reverse triiodthyronine [extracellular] -> GSH [extracellular] + HCO3- [extracellular] + reverse triiodthyronine [cytosol] | several | - | SLCO1A2 and SLCO1B3 | 11076394, 11076396, 14579113 Closed in the default model.
MAR06257 | reverse triiodthyronine [cytosol] -> reverse triiodthyronine [extracellular] | several | - | SLCO4A1 or SLCO1B1 or SLCO1C1 | 12883891, 12856180, 11023036, 1554704, 18021224, 4553030, 793184, 8725559, 8781017, 12739169 Closed in the default model.
MAR06117 | glutathionyl-leukotriene C4 [cytosol] + HCO3- [cytosol] + reverse triiodthyronine [extracellular] -> glutathionyl-leukotriene C4 [extracellular] + HCO3- [extracellular] + reverse triiodthyronine [cytosol] | several | - | SLCO1A2 and SLCO1B3 | 14579113, 11076396 Closed in the default model.
MAR06118 | HCO3- [cytosol] + reverse triiodthyronine [extracellular] + S-glutathionyl-2-4-dinitrobenzene [cytosol] -> HCO3- [extracellular] + reverse triiodthyronine [cytosol] + S-glutathionyl-2-4-dinitrobenzene [extracellular] | several | - | SLCO1A2 and SLCO1B3 | 14579113, 11076396 Closed in the default model.
MAR06101 | HCO3- [cytosol] + prostaglandin E2 [extracellular] -> HCO3- [extracellular] + prostaglandin E2 [cytosol] | several | - | SLCO1A2 or SLCO4A1 or SLCO2A1 or SLCO3A1 | - Closed in the default model.
MAR08935 | ATP [cytosol] + H2O [cytosol] + prostaglandin E2 [cytosol] -> ADP [cytosol] + H+ [cytosol] + Pi [cytosol] + prostaglandin E2 [extracellular] | several | - | ABCC4 | - Closed in the default model.
MAR06102 | GSH [cytosol] + HCO3- [cytosol] + prostaglandin E2 [extracellular] -> GSH [extracellular] + HCO3- [extracellular] + prostaglandin E2 [cytosol] | several | - | SLCO1A2 and SLCO1B3 | 11076394, 11076396, 14579113 Closed in the default model.
Transport of Prostaglandin E2, Endoplasmatic Reticulum | prostaglandin E2 [endoplasmic reticulum] <-> prostaglandin E2 [cytosol] | several | 6.2.1.2 | - | -
MAR06120 | glutathionyl-leukotriene C4 [cytosol] + HCO3- [cytosol] + prostaglandin E2 [extracellular] -> glutathionyl-leukotriene C4 [extracellular] + HCO3- [extracellular] + prostaglandin E2 [cytosol] | several | - | SLCO1A2 and SLCO1B3 | 14579113, 11076396 Closed in the default model.
MAR06121 | HCO3- [cytosol] + prostaglandin E2 [extracellular] + S-glutathionyl-2-4-dinitrobenzene [cytosol] -> HCO3- [extracellular] + prostaglandin E2 [cytosol] + S-glutathionyl-2-4-dinitrobenzene [extracellular] | several | - | SLCO1A2 and SLCO1B3 | 14579113, 11076396 Closed in the default model.
MAR06122 | HCO3- [cytosol] + prostaglandin E2 [extracellular] + S-glutathionyl-ethacrynic acid [cytosol] -> HCO3- [extracellular] + prostaglandin E2 [cytosol] + S-glutathionyl-ethacrynic acid [extracellular] | several | - | SLCO1A2 and SLCO1B3 | 14579113, 11076396 Closed in the default model.
MAR06246 | prostaglandin E2 [extracellular] -> prostaglandin E2 [cytosol] | several | - | SLC22A2 or SLC22A3 or SLCO2A1 or SLC22A1 or SLCO3A1 | 12883891, 12856180, 11023036, 1554704, 18021224, 4553030, 793184, 8725559, 8781017, 12739169
MAR06104 | bilirubin-bisglucuronoside [extracellular] + GSH [cytosol] + HCO3- [cytosol] -> bilirubin-bisglucuronoside [cytosol] + GSH [extracellular] + HCO3- [extracellular] | several | - | SLCO1B1 | 11076394, 11076396, 14579113 Closed in the default model.
MAR06250 | bilirubin-bisglucuronoside [cytosol] <-> bilirubin-bisglucuronoside [extracellular] | several | - | SLC22A10 | 12883891, 12856180, 11023036, 1554704, 18021224, 4553030, 793184, 8725559, 8781017, 12739169
MAR06136 | bilirubin-bisglucuronoside [extracellular] + glutathionyl-leukotriene C4 [cytosol] + HCO3- [cytosol] -> bilirubin-bisglucuronoside [cytosol] + glutathionyl-leukotriene C4 [extracellular] + HCO3- [extracellular] | several | - | SLCO1B1 | 14579113, 11076396 Closed in the default model.
Glucuronidated Compound Transport | bilirubin-bisglucuronoside [cytosol] <-> bilirubin-bisglucuronoside [endoplasmic reticulum] | several | - | - | -
MAR01895 | ATP [endoplasmic reticulum] + bilirubin-bisglucuronoside [endoplasmic reticulum] + H2O [endoplasmic reticulum] -> ADP [endoplasmic reticulum] + bilirubin-bisglucuronoside [extracellular] + H+ [endoplasmic reticulum] + Pi [endoplasmic reticulum] | several | - | ABCC2 or ABCC1 or ABCC3 | 16983557, 16847695 Closed in the default model.
MAR06137 | bilirubin-bisglucuronoside [extracellular] + HCO3- [cytosol] + S-glutathionyl-2-4-dinitrobenzene [cytosol] -> bilirubin-bisglucuronoside [cytosol] + HCO3- [extracellular] + S-glutathionyl-2-4-dinitrobenzene [extracellular] | several | - | SLCO1B1 | 14579113, 11076396 Closed in the default model.
MAR06138 | bilirubin-bisglucuronoside [extracellular] + HCO3- [cytosol] + S-glutathionyl-ethacrynic acid [cytosol] -> bilirubin-bisglucuronoside [cytosol] + HCO3- [extracellular] + S-glutathionyl-ethacrynic acid [extracellular] | several | - | SLCO1B1 | 14579113, 11076396 Closed in the default model.
MAR08631 | bilirubin-bisglucuronoside [extracellular] + HCO3- [cytosol] -> bilirubin-bisglucuronoside [cytosol] + HCO3- [extracellular] | several | - | SLCO1B1 | - Closed in the default model.
MAR06105 | GSH [cytosol] + HCO3- [cytosol] + thromboxane B2 [extracellular] -> GSH [extracellular] + HCO3- [extracellular] + thromboxane B2 [cytosol] | several | - | SLCO1B1 | 11076394, 11076396, 14579113 Closed in the default model.
MAR06253 | thromboxane B2 [cytosol] <-> thromboxane B2 [extracellular] | several | - | SLC22A10 | 12883891, 12856180, 11023036, 1554704, 18021224, 4553030, 793184, 8725559, 8781017, 12739169
MAR06145 | glutathionyl-leukotriene C4 [cytosol] + HCO3- [cytosol] + thromboxane B2 [extracellular] -> glutathionyl-leukotriene C4 [extracellular] + HCO3- [extracellular] + thromboxane B2 [cytosol] | several | - | SLCO1B1 | 14579113, 11076396 Closed in the default model.
Transport of Thromboxane B2 | thromboxane B2 [cytosol] -> thromboxane B2 [endoplasmic reticulum] | several | - | - | - Closed in the default model.
Transport of Thromboxane B2 | ATP [cytosol] + H2O [cytosol] + thromboxane B2 [cytosol] -> ADP [cytosol] + H+ [cytosol] + Pi [cytosol] + thromboxane B2 [extracellular] | several | - | - | 15070098 Closed in the default model.
MAR06146 | HCO3- [cytosol] + S-glutathionyl-2-4-dinitrobenzene [cytosol] + thromboxane B2 [extracellular] -> HCO3- [extracellular] + S-glutathionyl-2-4-dinitrobenzene [extracellular] + thromboxane B2 [cytosol] | several | - | SLCO1B1 | 14579113, 11076396 Closed in the default model.
MAR06147 | HCO3- [cytosol] + S-glutathionyl-ethacrynic acid [cytosol] + thromboxane B2 [extracellular] -> HCO3- [extracellular] + S-glutathionyl-ethacrynic acid [extracellular] + thromboxane B2 [cytosol] | several | - | SLCO1B1 | 14579113, 11076396 Closed in the default model.
MAR06106 | GSH [cytosol] + HCO3- [cytosol] + leukotriene E4 [extracellular] -> GSH [extracellular] + HCO3- [extracellular] + leukotriene E4 [cytosol] | several | - | SLCO1B1 | 11076394, 11076396, 14579113 Closed in the default model.
MAR01086 | leukotriene E4 [cytosol] <-> leukotriene E4 [extracellular] | several | - | SLC22A10 | 12883891, 12856180, 11023036, 1554704, 18021224, 4553030, 793184, 8725559, 8781017, 12739169
MAR06154 | glutathionyl-leukotriene C4 [cytosol] + HCO3- [cytosol] + leukotriene E4 [extracellular] -> glutathionyl-leukotriene C4 [extracellular] + HCO3- [extracellular] + leukotriene E4 [cytosol] | several | - | SLCO1B1 | 14579113, 11076396 Closed in the default model.
MAR01286 | leukotriene E4 [cytosol] -> leukotriene E4 [peroxisome] | several | - | - | -
MAR01089 | leukotriene E4 [cytosol] <-> leukotriene E4 [nucleus] | several | - | - | -
MAR06155 | HCO3- [cytosol] + leukotriene E4 [extracellular] + S-glutathionyl-2-4-dinitrobenzene [cytosol] -> HCO3- [extracellular] + leukotriene E4 [cytosol] + S-glutathionyl-2-4-dinitrobenzene [extracellular] | several | - | SLCO1B1 | 14579113, 11076396 Closed in the default model.
MAR06156 | HCO3- [cytosol] + leukotriene E4 [extracellular] + S-glutathionyl-ethacrynic acid [cytosol] -> HCO3- [extracellular] + leukotriene E4 [cytosol] + S-glutathionyl-ethacrynic acid [extracellular] | several | - | SLCO1B1 | 14579113, 11076396 Closed in the default model.
MAR06107 | bilirubin-monoglucuronoside [extracellular] + GSH [cytosol] + HCO3- [cytosol] -> bilirubin-monoglucuronoside [cytosol] + GSH [extracellular] + HCO3- [extracellular] | several | - | SLCO1B1 | 11076394, 11076396, 14579113 Closed in the default model.
MAR06258 | bilirubin-monoglucuronoside [cytosol] -> bilirubin-monoglucuronoside [extracellular] | several | - | SLC22A10 | 12883891, 12856180, 11023036, 1554704, 18021224, 4553030, 793184, 8725559, 8781017, 12739169 Closed in the default model.
MAR06160 | bilirubin-monoglucuronoside [extracellular] + glutathionyl-leukotriene C4 [cytosol] + HCO3- [cytosol] -> bilirubin-monoglucuronoside [cytosol] + glutathionyl-leukotriene C4 [extracellular] + HCO3- [extracellular] | several | - | SLCO1B1 | 14579113, 11076396 Closed in the default model.

Subsystem: Transport reactions